Glycerophospholipid metabolism in Pseudomonas aeruginosa (strain PA7)
Subsystem of Path2Models BMID000000141162, a genome-scale metabolic model of Pseudomonas aeruginosa (strain PA7). It holds 29 reactions and 47 genes.
The model assigns no subsystems; reactions are grouped by the KEGG pathway of their KEGG reaction, so a group may be only a fragment of its pathway. Arrows are two-way because the pipeline did not curate directions.

- H(+) + CMP + 3-sn-phosphatidyl-L-serine <=> a CDP-diacylglycerol + L-serine in the intracellular. CDP-diacylglycerol:L-serine 3-phosphatidyltransferase (EC 2.7.8.8), encoded by PSPA7_5407 or MetaCyc_GHMY_5406_MONOMER.
- H(+) + a 1,2-diacyl-sn-glycero-3-phosphocholine + CMP <=> a CDP-diacylglycerol + choline in the intracellular. CDP-diacylglycerol:choline O-phosphatidyltransferase (EC 2.7.8.24), encoded by PSPA7_1254.
- H(+) + diphosphate(3-) + a CDP-diacylglycerol <=> H(+) + a 1,2-diacylglycerol-3-phosphate + CTP(3-) in the intracellular. CTP:phosphatidate cytidyltransferase (EC 2.7.7.41), encoded by PSPA7_1488 or PSPA7_2701 or MetaCyc_GHMY_1488_MONOMER or MetaCyc_GHMY_2701_MONOMER.
- a 1,2-diacylglycerol-3-phosphate + CoA <=> 1-acyl-sn-glycerol 3-phosphate + acyl-CoA in the intracellular. acyl-CoA:1-acyl-sn-glycerol-3-phosphate 2-O-acyltransferase (EC 2.3.1.51), encoded by PSPA7_0005 or PSPA7_4923.
- CoA + 1-acyl-sn-glycerol 3-phosphate <=> acyl-CoA + sn-glycerol 3-phosphate(2-) in the intracellular. acyl-CoA:sn-glycerol-3-phosphate 1-O-acyltransferase (EC 2.3.1.15), encoded by PSPA7_0724 or PSPA7_1466 or PSPA7_2192 or MetaCyc_GHMY_724_MONOMER or MetaCyc_GHMY_1466_MONOMER or MetaCyc_GHMY_2192_MONOMER.
- H2O + sn-glycerol 3-phosphate(2-) <=> H(+) + 1,2-diacyl-sn-glycerol + sn-glycerol 3-phosphate(2-) in the intracellular. Phosphatidylglycerol cholinephosphohydrolase (EC 3.1.4.3), encoded by PSPA7_1801 or PSPA7_4676.
- H(+) + a 1,2-diacylglycerol-3-phosphate + ADP <=> ATP + 1,2-diacyl-sn-glycerol in the intracellular. ATP:1,2-diacylglycerol 3-phosphotransferase (EC 2.7.1.107), encoded by PSPA7_1538 or MetaCyc_GHMY_1538_MONOMER.
- H(+) + choline phosphate + 1,2-diacyl-sn-glycerol <=> a 1,2-diacyl-sn-glycero-3-phosphocholine + H2O in the intracellular. Phosphatidylcholine cholinephosphohydrolase (EC 3.1.4.3), encoded by PSPA7_1801 or PSPA7_4676 or MetaCyc_GHMY_27_MONOMER or MetaCyc_GHMY_1801_MONOMER or MetaCyc_GHMY_4676_MONOMER.
- H(+) + 2-acylglycerophosphocholine + fatty acid anion <=> H(+) + a 1,2-diacyl-sn-glycero-3-phosphocholine + H2O in the intracellular. Phosphatidylcholine 1-acylhydrolase (EC 3.1.1.32), no gene assigned.
- H(+) + fatty acid anion + 1-acylglycerophosphocholine <=> H(+) + a 1,2-diacyl-sn-glycero-3-phosphocholine + H2O in the intracellular. Phosphatidylcholine 2-acylhydrolase (EC 3.1.1.4), no gene assigned.
- H(+) + a 1,2-diacylglycerol-3-phosphate + choline <=> a 1,2-diacyl-sn-glycero-3-phosphocholine + H2O in the intracellular. Phosphatidylcholine phosphatidohydrolase (EC 3.1.4.4), no gene assigned.
- H(+) + a 1,2-diacyl-sn-glycero-3-phosphocholine + S-adenosyl-L-homocysteine <=> S-adenosyl-L-methionine + phosphatidyl-N,N-dimethylethanolamine in the intracellular. S-Adenosyl-L-methionine:phosphatidyl-N-dimethylethanolamine N-methyltransferase (EC 2.1.1.16, 2.1.1.71), encoded by MetaCyc_GHMY_4719_MONOMER.
- H(+) + S-adenosyl-L-homocysteine + phosphatidyl-N,N-dimethylethanolamine <=> S-adenosyl-L-methionine + phosphatidyl-N-methylethanolamine in the intracellular. S-Adenosyl-L-methionine:phosphatidyl-N-methylethanolamine N-methyltransferase (EC 2.1.1.16, 2.1.1.71), encoded by MetaCyc_GHMY_4719_MONOMER.
- H(+) + S-adenosyl-L-homocysteine + phosphatidyl-N-methylethanolamine <=> S-adenosyl-L-methionine + sn-glycero-3-phosphoethanolamine zwitterion in the intracellular. S-Adenosyl-L-methionine:phosphatidylethanolamine N-methyltransferase (EC 2.1.1.17), encoded by MetaCyc_GHMY_4719_MONOMER.
- H2O + sn-glycero-3-phosphoethanolamine zwitterion <=> H(+) + ethanolamine + sn-glycerol 3-phosphate(2-) in the intracellular. sn-Glycero-3-phosphoethanolamine glycerophosphohydrolase (EC 3.1.4.2, 3.1.4.46), encoded by PSPA7_0440 or PSPA7_2170 or PSPA7_2910 or PSPA7_5513.
- NH4(+) + acetaldehyde <=> ethanolamine in the intracellular. ethanolamine ammonia-lyase (acetaldehyde-forming) (EC 4.3.1.7), encoded by PSPA7_1081 or PSPA7_1082 or MetaCyc_GHMY_1081_MONOMER or MetaCyc_GHMY_1082_MONOMER.
- ethanolamine + 3-sn-phosphatidyl-L-serine <=> sn-glycero-3-phosphoethanolamine zwitterion + L-serine in the intracellular. L-1-phosphatidylethanolamine:L-serine phosphatidyltransferase (EC 2.7.8.29), encoded by PSPA7_5686.
- H2O + sn-glycero-3-phosphoethanolamine zwitterion <=> phosphoethanolamine + 1,2-diacyl-sn-glycerol in the intracellular. Phosphatidylethanolamine ethanolaminephosphohydrolase (EC 3.1.4.3), encoded by PSPA7_1801 or PSPA7_4676.
- 1,2-diacyl-sn-glycerol + phosphate <=> a 1,2-diacylglycerol-3-phosphate + H2O in the intracellular. 1,2-diacyl-sn-glycerol 3-phosphate phosphohydrolase (EC 3.1.3.4, 3.1.3.81), encoded by PSPA7_1538.
- H(+) + a 1,2-diacylglycerol-3-phosphate + CDP <=> 1,2-diacyl-sn-glycerol + CTP(3-) in the intracellular. CTP:1,2-diacyl-sn-glycerol 3-phosphotransferase (EC 2.7.1.174), encoded by PSPA7_1538.
- H(+) + 3-sn-phosphatidyl-L-serine <=> CO(2) + sn-glycero-3-phosphoethanolamine zwitterion in the intracellular. Phsophatidyl-L-serine carboxy-lyase (EC 4.1.1.65), encoded by PSPA7_5686 or MetaCyc_GHMY_5685_MONOMER.
- H(+) + NADH(2-) + glycerone phosphate <=> sn-glycerol 3-phosphate(2-) + NAD(+) in the intracellular. sn-Glycerol-3-phosphate:NAD+ 2-oxidoreductase (EC 1.1.1.261, 1.1.1.8, 1.1.1.94), encoded by PSPA7_3659 or MetaCyc_GHMY_1559_MONOMER.
- H(+) + NADPH + glycerone phosphate <=> NADP(+) + sn-glycerol 3-phosphate(2-) in the intracellular. sn-Glycerol-3-phosphate:NADP+ 2-oxidoreductase (EC 1.1.1.261, 1.1.1.94), encoded by PSPA7_3659 or MetaCyc_GHMY_1559_MONOMER or MetaCyc_GHMY_3659_MONOMER.
- H(+) + sn-glycerol 3-phosphate(2-) + FAD <=> H(+) + FADH2 + glycerone phosphate in the intracellular. sn-Glycerol-3-phosphate:(acceptor) 2-oxidoreductase (EC 1.1.5.3, 1.1.99.5), encoded by PSPA7_1559 or PSPA7_2133.
- H2O + 3-(3-sn-phosphatidyl)-sn-glycerol 1-phosphate <=> sn-glycerol 3-phosphate(2-) + phosphate in the intracellular. Phosphatidylglycerophosphate phosphohydrolase (EC 3.1.3.27), encoded by PSPA7_1051 or MetaCyc_GHMY_1051_MONOMER.
- H2O + L-alpha-glycerophosphocholine <=> H(+) + sn-glycerol 3-phosphate(2-) + choline in the intracellular. sn-Glycero-3-phosphocholine glycerophosphohydrolase (EC 3.1.4.2, 3.1.4.46), encoded by PSPA7_0440 or PSPA7_2170 or PSPA7_2910 or PSPA7_5513.
- H(+) + CMP + 3-(3-sn-phosphatidyl)-sn-glycerol 1-phosphate <=> a CDP-diacylglycerol + sn-glycerol 3-phosphate(2-) in the intracellular. CDP-diacylglycerol:sn-glycerol-3-phosphate 3-phosphatidyltransferase (EC 2.7.8.5), encoded by PSPA7_2615 or PSPA7_2696 or MetaCyc_GHMY_2615_MONOMER.
- H(+) + CMP + a cardiolipin <=> a CDP-diacylglycerol + sn-glycerol 3-phosphate(2-) in the intracellular. CDP-diacylglycerol:phosphatidylglycerol 3-phosphatidyltransferase (EC 2.7.8.-, 2.7.8.5), encoded by PSPA7_3151 or PSPA7_6180 or MetaCyc_GHMY_6178_MONOMER.
- alditol + a cardiolipin <=> 2 sn-glycerol 3-phosphate(2-) in the intracellular. R07390 (EC 2.7.8.-), encoded by PSPA7_3151 or PSPA7_6180 or MetaCyc_GHMY_3151_MONOMER or MetaCyc_GHMY_6178_MONOMER.

Genes: PSPA7_5407, MetaCyc_GHMY_5406_MONOMER, PSPA7_0005, PSPA7_4923, PSPA7_0724, PSPA7_1466, PSPA7_2192, MetaCyc_GHMY_724_MONOMER, MetaCyc_GHMY_1466_MONOMER, MetaCyc_GHMY_2192_MONOMER, PSPA7_1538, MetaCyc_GHMY_1538_MONOMER, PSPA7_1254, PSPA7_1801, PSPA7_4676, MetaCyc_GHMY_27_MONOMER, MetaCyc_GHMY_1801_MONOMER, MetaCyc_GHMY_4676_MONOMER, PSPA7_0440, PSPA7_2170, PSPA7_2910, PSPA7_5513, PSPA7_3659, MetaCyc_GHMY_1559_MONOMER, MetaCyc_GHMY_3659_MONOMER, PSPA7_1559, PSPA7_2133, PSPA7_1081, PSPA7_1082, MetaCyc_GHMY_1081_MONOMER, MetaCyc_GHMY_1082_MONOMER, PSPA7_1051, MetaCyc_GHMY_1051_MONOMER, PSPA7_1488, PSPA7_2701, MetaCyc_GHMY_1488_MONOMER, MetaCyc_GHMY_2701_MONOMER, PSPA7_5686, MetaCyc_GHMY_5685_MONOMER, PSPA7_2615, PSPA7_2696, MetaCyc_GHMY_2615_MONOMER, PSPA7_3151, PSPA7_6180, MetaCyc_GHMY_6178_MONOMER, MetaCyc_GHMY_3151_MONOMER, MetaCyc_GHMY_4719_MONOMER